# Metabolic pathways - Gloeothece citriformis (part 7 of 7)
KEGG pathway cyc01100
Organism: Gloeothece citriformis (Prokaryotes > Bacteria > Cyanobacteriota > Gloeothece)
Derived from the reference map by orthology, which does not show that the pathway is active here.

[Further reactions]
* 1,2-Diacyl-sn-glycerol <=> 3-D-Glucosyl-1,2-diacylglycerol. UDP-glucose + 1,2-Diacyl-sn-glycerol <=> UDP + 3-D-Glucosyl-1,2-diacylglycerol (R02689, EC 2.4.1.336). Catalysed by 1,2-diacylglycerol 3-beta-glucosyltransferase: PCC7424_4425.
* 3-D-Glucosyl-1,2-diacylglycerol <=> 1,2-Diacyl-3-beta-D-galactosyl-sn-glycerol (R11080, EC 5.1.3.34). Catalysed by monoglucosyldiacylglycerol epimerase: PCC7424_3384.
* N-Acetyl-D-glucosamine 6-phosphate <=> D-Glucosamine 6-phosphate. N-Acetyl-D-glucosamine 6-phosphate + H2O <=> D-Glucosamine 6-phosphate + Acetate (R02059, EC 3.5.1.25). Catalysed by N-acetylglucosamine-6-phosphate deacetylase: PCC7424_2901.
* N-Acetyl-D-glucosamine 6-phosphate <=> N-Acetyl-D-mannosamine 6-phosphate (R02087, EC 5.1.3.9). Catalysed by N-acylglucosamine-6-phosphate 2-epimerase: PCC7424_5236.
* N-Acetyl-D-glucosamine 6-phosphate <=> N-Acetylmuramic acid 6-phosphate. (R)-Lactate + N-Acetyl-D-glucosamine 6-phosphate <=> N-Acetylmuramic acid 6-phosphate + H2O (R08555, EC 4.2.1.126). Catalysed by N-acetylmuramic acid 6-phosphate etherase: PCC7424_4977.
* 3-(Methylthio)propanoate <=> 1,2-Dihydroxy-5-(methylthio)pent-1-en-3-one. 1,2-Dihydroxy-5-(methylthio)pent-1-en-3-one + Oxygen <=> 3-(Methylthio)propanoate + Formate + CO (R07363, EC 1.13.11.53). Catalysed by 1,2-dihydroxy-3-keto-5-methylthiopentene dioxygenase: PCC7424_4156.
* CDP-diacylglycerol <=> Phosphatidylglycerophosphate. CDP-diacylglycerol + sn-Glycerol 3-phosphate <=> CMP + Phosphatidylglycerophosphate (R01801, EC 2.7.8.5). Catalysed by CDP-diacylglycerol---glycerol-3-phosphate 3-phosphatidyltransferase: PCC7424_2757.
* Phosphatidylglycerophosphate <=> Phosphatidylglycerol. Phosphatidylglycerophosphate + H2O <=> Phosphatidylglycerol + Orthophosphate (R02029, EC 3.1.3.27). Catalysed by phosphatidylglycerophosphatase: PCC7424_2165.
* D-Glucose 6-phosphate <=> D-Glucose. ATP + D-Glucose <=> ADP + D-Glucose 6-phosphate (R00299, EC 2.7.1.2). Catalysed by glucokinase: PCC7424_2333; glucokinase: PCC7424_5352.
* D-Glucose 6-phosphate <=> D-Fructose 6-phosphate (R00771, EC 5.3.1.9). Catalysed by glucose-6-phosphate isomerase: PCC7424_3777.
* Glutathione <=> Cys-Gly. Glutathione + H2O <=> Cys-Gly + L-Glutamate (R00494, EC 3.4.19.13). Catalysed by gamma-glutamyltranspeptidase / glutathione hydrolase: PCC7424_0910, PCC7424_3089, PCC7424_3168, PCC7424_3495.
* Cys-Gly <=> Glycine + L-Cysteine. Cys-Gly + H2O <=> L-Cysteine + Glycine (R00899, EC 3.4.11.1, 3.4.11.2). Catalysed by leucyl aminopeptidase: PCC7424_1781; aminopeptidase N: PCC7424_4277.
* Glutathione <=> (5-L-Glutamyl)-L-amino acid. Glutathione + L-Amino acid <=> Cys-Gly + (5-L-Glutamyl)-L-amino acid (R01262, EC 2.3.2.2). Catalysed by gamma-glutamyltranspeptidase / glutathione hydrolase: PCC7424_0910, PCC7424_3089, PCC7424_3168, PCC7424_3495.
* Glutathione <=> R-S-Glutathione. RX + Glutathione <=> Halide + R-S-Glutathione (R03522, EC 2.5.1.18). Catalysed by glutathione S-transferase: PCC7424_0880, PCC7424_2347, PCC7424_3532, PCC7424_3947, PCC7424_4049.
* R-S-Glutathione <=> R-S-Cysteinylglycine. R-S-Glutathione + H2O <=> R-S-Cysteinylglycine + L-Glutamate (R03916, EC 2.3.2.2). Catalysed by gamma-glutamyltranspeptidase / glutathione hydrolase: PCC7424_0910, PCC7424_3089, PCC7424_3168, PCC7424_3495.
* R-S-Cysteinylglycine <=> S-Substituted L-cysteine. R-S-Cysteinylglycine + H2O <=> S-Substituted L-cysteine + Glycine (R04951, EC 3.4.11.1, 3.4.11.2). Catalysed by leucyl aminopeptidase: PCC7424_1781; aminopeptidase N: PCC7424_4277.
* Glutathione disulfide <=> Glutathione. 2 Glutathione + NADP+ <=> Glutathione disulfide + NADPH + H+ (R00115, EC 1.8.1.7). Catalysed by glutathione reductase (NADPH): PCC7424_4332.
* Glutathione disulfide <=> Glutathione. 2 Glutathione + ROOH <=> Glutathione disulfide + H2O + ROH (R12578, EC 1.11.1.27). Catalysed by glutathione-dependent peroxiredoxin: PCC7424_2508.
* 4-Hydroxy-2-oxoglutarate <=> Glyoxylate. 4-Hydroxy-2-oxoglutarate <=> Pyruvate + Glyoxylate (R00470, EC 4.1.3.42). Catalysed by 2-dehydro-3-deoxyphosphogluconate aldolase / (4S)-4-hydroxy-2-oxoglutarate aldolase: PCC7424_1658.
* L-Asparagine <=> L-Aspartate. L-Asparagine + H2O <=> L-Aspartate + Ammonia (R00485, EC 3.5.1.1). Catalysed by L-asparaginase: PCC7424_1785; L-asparaginase / beta-aspartyl-peptidase: PCC7424_3544, PCC7424_5681.
* L-Asparagine <=> L-Aspartate. ATP + L-Aspartate + L-Glutamine + H2O <=> AMP + Diphosphate + L-Asparagine + L-Glutamate (R00578, EC 6.3.5.4). Catalysed by asparagine synthase (glutamine-hydrolysing): PCC7424_2140, PCC7424_5791.
* ITP <=> IMP. ITP + H2O <=> IMP + Diphosphate (R00720, EC 3.6.1.66). Catalysed by XTP/dITP diphosphohydrolase: PCC7424_0358.
* ITP <=> IDP. ATP + IDP <=> ADP + ITP (R00722, EC 2.7.4.6). Catalysed by nucleoside-diphosphate kinase: PCC7424_2870.
* Ethanol <=> Acetaldehyde. Ethanol + NADP+ <=> Acetaldehyde + NADPH + H+ (R00746, EC 1.1.1.2). Catalysed by alcohol/geraniol dehydrogenase (NADP+): PCC7424_5216.
* Ethanol <=> Acetaldehyde. Ethanol + NAD+ <=> Acetaldehyde + NADH + H+ (R00754, EC 1.1.1.1). Catalysed by S-(hydroxymethyl)glutathione dehydrogenase / alcohol dehydrogenase: PCC7424_3972; acetaldehyde dehydrogenase / alcohol dehydrogenase: PCC7424_3674; alcohol dehydrogenase, propanol-preferring: PCC7424_5710.
* Dolichyl phosphate D-mannose <=> GDP-mannose + Dolichyl phosphate. GDP-mannose + Dolichyl phosphate <=> GDP + Dolichyl phosphate D-mannose (R01009, EC 2.4.1.83). Catalysed by dolichol-phosphate mannosyltransferase: PCC7424_1911.
* D-Ribose <=> D-Ribose 5-phosphate. ATP + D-Ribose <=> ADP + D-Ribose 5-phosphate (R01051, EC 2.7.1.15). Catalysed by ribokinase: PCC7424_3869.
* ADP-ribose <=> D-Ribose 5-phosphate. ADP-ribose + H2O <=> AMP + D-Ribose 5-phosphate (R01054, EC 3.6.1.13, 3.6.1.-). Catalysed by ADP-ribose diphosphatase: PCC7424_0076, PCC7424_3586.
* Butanal <=> Butanoyl-CoA. Butanal + CoA + NAD+ <=> Butanoyl-CoA + NADH + H+ (R01172, EC 1.2.1.10). Catalysed by acetaldehyde dehydrogenase / alcohol dehydrogenase: PCC7424_3674.
* Acyl-[acyl-carrier protein] <=> trans-2,3-Dehydroacyl-[acyl-carrier protein]. Acyl-[acyl-carrier protein] + NADP+ <=> trans-2,3-Dehydroacyl-[acyl-carrier protein] + NADPH + H+ (R01404, EC 1.3.1.10). Catalysed by enoyl-[acyl-carrier protein] reductase I: PCC7424_0373.
* 5-Methylcytosine <=> Thymine. 5-Methylcytosine + H2O <=> Thymine + Ammonia (R01411, EC 3.5.4.1). Catalysed by cytosine/creatinine deaminase: PCC7424_0235; cytosine/creatinine deaminase: PCC7424_1123.
* Cob(I)alamin <=> Cobamide coenzyme. ATP + Cob(I)alamin <=> Triphosphate + Cobamide coenzyme (R01492, EC 2.5.1.17). Catalysed by cob(I)alamin adenosyltransferase: PCC7424_1061.
* Deoxycytidine <=> dCMP. dCMP + H2O <=> Deoxycytidine + Orthophosphate (R01664, EC 3.1.3.5). Catalysed by 5'/3'-nucleotidase: PCC7424_1917, PCC7424_3028.
* Pyridoxal <=> Pyridoxine. Pyridoxine + NADP+ <=> Pyridoxal + NADPH + H+ (R01708, EC 1.1.1.65). Catalysed by pyridoxine 4-dehydrogenase: PCC7424_0196.
* Pyridoxal <=> Pyridoxamine. Pyridoxamine + H2O + Oxygen <=> Pyridoxal + Ammonia + Hydrogen peroxide (R01710, EC 1.4.3.5). Catalysed by pyridoxamine 5'-phosphate oxidase: PCC7424_1509, PCC7424_1590.
* Pyridoxal <=> Pyridoxine. Pyridoxine + Oxygen <=> Pyridoxal + Hydrogen peroxide (R01711, EC 1.4.3.5). Catalysed by pyridoxamine 5'-phosphate oxidase: PCC7424_1509, PCC7424_1590.
* (R)-S-Lactoylglutathione <=> (R)-Lactate. (R)-S-Lactoylglutathione + H2O <=> Glutathione + (R)-Lactate (R01736, EC 3.1.2.6). Catalysed by hydroxyacylglutathione hydrolase: PCC7424_4875.
* O-Acetyl-L-homoserine <=> L-Homoserine. Acetyl-CoA + L-Homoserine <=> CoA + O-Acetyl-L-homoserine (R01776, EC 2.3.1.31). Catalysed by homoserine O-acetyltransferase/O-succinyltransferase: PCC7424_4711.
* Imidazole-4-acetaldehyde <=> Imidazole-4-acetate. Imidazole-4-acetaldehyde + NAD+ + H2O <=> Imidazole-4-acetate + NADH + H+ (R04065, EC 1.2.1.3). Catalysed by aldehyde dehydrogenase (NAD+): PCC7424_0165, PCC7424_3759.
* Nicotinamide-beta-riboside <=> Nicotinamide D-ribonucleotide. Nicotinamide D-ribonucleotide + H2O <=> Nicotinamide-beta-riboside + Orthophosphate (R02323, EC 3.1.3.5). Catalysed by 5'/3'-nucleotidase: PCC7424_1917, PCC7424_3028.
* Nicotinamide D-ribonucleotide <=> NAD+. ATP + Nicotinamide D-ribonucleotide <=> Diphosphate + NAD+ (R00137, EC 2.7.7.18). Catalysed by nicotinate-nucleotide adenylyltransferase: PCC7424_0292.
* Bilirubin <=> Biliverdin. Bilirubin + NAD+ <=> Biliverdin + NADH + H+ (R02391, EC 1.3.1.24). Catalysed by biliverdin reductase: PCC7424_1770.
* Bilirubin <=> Biliverdin. Bilirubin + NADP+ <=> Biliverdin + NADPH + H+ (R02393, EC 1.3.1.24). Catalysed by biliverdin reductase: PCC7424_1770.
* Deoxycytidine <=> Deoxyuridine. Deoxycytidine + H2O <=> Deoxyuridine + Ammonia (R02485, EC 3.5.4.5). Catalysed by cytidine deaminase: PCC7424_2761.
* Deoxyuridine <=> dUMP. dUMP + H2O <=> Deoxyuridine + Orthophosphate (R02102, EC 3.1.3.5). Catalysed by 5'/3'-nucleotidase: PCC7424_1917, PCC7424_3028.
* Deoxyuridine <=> Uracil. Deoxyuridine + Orthophosphate <=> Uracil + 2-Deoxy-D-ribose 1-phosphate (R02484, EC 2.4.2.3). Catalysed by uridine phosphorylase: PCC7424_1216.
* (R)-S-Lactoylglutathione <=> Methylglyoxal. (R)-S-Lactoylglutathione <=> Glutathione + Methylglyoxal (R02530, EC 4.4.1.5). Catalysed by lactoylglutathione lyase: PCC7424_4951.
* beta-D-Fructose 6-phosphate <=> alpha-D-Glucose 6-phosphate. alpha-D-Glucose 6-phosphate <=> beta-D-Fructose 6-phosphate (R02740, EC 5.3.1.9). Catalysed by glucose-6-phosphate isomerase: PCC7424_3777.
* 2-Deoxy-D-ribose 5-phosphate <=> D-Glyceraldehyde 3-phosphate. 2-Deoxy-D-ribose 5-phosphate <=> D-Glyceraldehyde 3-phosphate + Acetaldehyde (R01066, EC 4.1.2.4). Catalysed by deoxyribose-phosphate aldolase: PCC7424_2833.
* 2-Deoxy-D-ribose 5-phosphate <=> Deoxyribose. 2-Deoxy-D-ribose 5-phosphate + ADP <=> Deoxyribose + ATP (R02750, EC 2.7.1.15). Catalysed by ribokinase: PCC7424_3869.
* 3-Oxoacyl-[acyl-carrier protein] <=> (3R)-3-Hydroxyacyl-[acyl-carrier protein]. (3R)-3-Hydroxyacyl-[acyl-carrier protein] + NADP+ <=> 3-Oxoacyl-[acyl-carrier protein] + NADPH + H+ (R02767, EC 1.1.1.100). Catalysed by 3-oxoacyl-[acyl-carrier protein] reductase: PCC7424_2848.
* (3R)-3-Hydroxyacyl-[acyl-carrier protein] <=> trans-2,3-Dehydroacyl-[acyl-carrier protein]. (3R)-3-Hydroxyacyl-[acyl-carrier protein] <=> trans-2,3-Dehydroacyl-[acyl-carrier protein] + H2O (R10208, EC 4.2.1.59). Catalysed by 3-hydroxyacyl-[acyl-carrier-protein] dehydratase: PCC7424_2606.
* UDP-N-acetylmuramoyl-L-alanine <=> UDP-N-acetylmuramoyl-L-alanyl-D-glutamate. ATP + UDP-N-acetylmuramoyl-L-alanine + D-Glutamate <=> ADP + Orthophosphate + UDP-N-acetylmuramoyl-L-alanyl-D-glutamate (R02783, EC 6.3.2.9). Catalysed by UDP-N-acetylmuramoylalanine--D-glutamate ligase: PCC7424_5165.
* UDP-N-acetylmuramoyl-L-alanyl-gamma-D-glutamyl-L-lysine <=> UDPMurNAc(oyl-L-Ala-D-gamma-Glu-L-Lys-D-Ala-D-Ala). ATP + UDP-N-acetylmuramoyl-L-alanyl-gamma-D-glutamyl-L-lysine + D-Alanyl-D-alanine <=> ADP + Orthophosphate + UDPMurNAc(oyl-L-Ala-D-gamma-Glu-L-Lys-D-Ala-D-Ala) (R04573, EC 6.3.2.10). Catalysed by UDP-N-acetylmuramoyl-tripeptide--D-alanyl-D-alanine ligase: PCC7424_2000.
* UDPMurNAc(oyl-L-Ala-D-gamma-Glu-L-Lys-D-Ala-D-Ala) <=> MurAc(oyl-L-Ala-D-gamma-Glu-L-Lys-D-Ala-D-Ala)-diphospho-undecaprenol. UDPMurNAc(oyl-L-Ala-D-gamma-Glu-L-Lys-D-Ala-D-Ala) + di-trans,poly-cis-Undecaprenyl phosphate <=> UMP + MurAc(oyl-L-Ala-D-gamma-Glu-L-Lys-D-Ala-D-Ala)-diphospho-undecaprenol (R05629, EC 2.7.8.13). Catalysed by phospho-N-acetylmuramoyl-pentapeptide-transferase: PCC7424_0466.
* MurAc(oyl-L-Ala-D-gamma-Glu-L-Lys-D-Ala-D-Ala)-diphospho-undecaprenol <=> Undecaprenyl-diphospho-N-acetylmuramoyl-(N-acetylglucosamine)-L-alanyl-gamma-D-glutamyl-L-lysyl-D-alanyl-D-alanine. MurAc(oyl-L-Ala-D-gamma-Glu-L-Lys-D-Ala-D-Ala)-diphospho-undecaprenol + UDP-N-acetyl-alpha-D-glucosamine <=> Undecaprenyl-diphospho-N-acetylmuramoyl-(N-acetylglucosamine)-L-alanyl-gamma-D-glutamyl-L-lysyl-D-alanyl-D-alanine + UDP (R05662, EC 2.4.1.227). Catalysed by UDP-N-acetylglucosamine--N-acetylmuramyl-(pentapeptide) pyrophosphoryl-undecaprenol N-acetylglucosamine transferase: PCC7424_3506.
* Undecaprenyl-diphospho-N-acetylmuramoyl-(N-acetylglucosamine)-L-alanyl-gamma-D-glutamyl-L-lysyl-D-alanyl-D-alanine <=> Undecaprenyl-diphospho-N-acetylmuramoyl-(N-acetylglucosamine)-L-alanyl-D-isoglutaminyl-L-lysyl-D-alanyl-D-alanine. ATP + Undecaprenyl-diphospho-N-acetylmuramoyl-(N-acetylglucosamine)-L-alanyl-gamma-D-glutamyl-L-lysyl-D-alanyl-D-alanine + Ammonia <=> ADP + Orthophosphate + Undecaprenyl-diphospho-N-acetylmuramoyl-(N-acetylglucosamine)-L-alanyl-D-isoglutaminyl-L-lysyl-D-alanyl-D-alanine (R05030, EC 6.3.5.13). Catalysed by lipid II isoglutaminyl synthase (glutamine-hydrolysing): PCC7424_1558; lipid II isoglutaminyl synthase (glutamine-hydrolysing): PCC7424_1559.
* XTP <=> Xanthosine 5'-phosphate. XTP + H2O <=> Xanthosine 5'-phosphate + Diphosphate (R02720, EC 3.6.1.66). Catalysed by XTP/dITP diphosphohydrolase: PCC7424_0358.
* Pantetheine <=> Pantetheine 4'-phosphate. ATP + Pantetheine <=> ADP + Pantetheine 4'-phosphate (R02971, EC 2.7.1.33). Catalysed by type III pantothenate kinase: PCC7424_4170.
* 3-Mercaptolactate <=> Mercaptopyruvate. 3-Mercaptolactate + NAD+ <=> Mercaptopyruvate + NADH + H+ (R03104, EC 1.1.1.27). Catalysed by L-lactate dehydrogenase: PCC7424_3778.
* N-Formyl-L-aspartate <=> L-Aspartate. N-Formyl-L-aspartate + H2O <=> Formate + L-Aspartate (R00526, EC 3.5.1.15). Catalysed by aspartoacylase: PCC7424_3769.
* UDP-N-acetylmuramoyl-L-alanine <=> UDP-N-acetylmuramate. ATP + UDP-N-acetylmuramate + L-Alanine <=> ADP + Orthophosphate + UDP-N-acetylmuramoyl-L-alanine (R03193, EC 6.3.2.8). Catalysed by UDP-N-acetylmuramate--alanine ligase: PCC7424_2222.
* 4-Trimethylammoniobutanal <=> 4-Trimethylammoniobutanoate. 4-Trimethylammoniobutanal + NAD+ + H2O <=> 4-Trimethylammoniobutanoate + NADH + H+ (R03283, EC 1.2.1.3). Catalysed by aldehyde dehydrogenase (NAD+): PCC7424_0165, PCC7424_3759.
* 3-Carboxy-cis,cis-muconate <=> 3,4-Dihydroxybenzoate. 3,4-Dihydroxybenzoate + Oxygen <=> 3-Carboxy-cis,cis-muconate (R01631, EC 1.13.11.3). Catalysed by protocatechuate 3,4-dioxygenase, beta subunit: PCC7424_2988.
* 3'-AMP <=> Adenosine. 3'-AMP + H2O <=> Adenosine + Orthophosphate (R01562, EC 3.1.3.6). Catalysed by 5'/3'-nucleotidase: PCC7424_1917, PCC7424_3028.
* 3'-UMP <=> Uridine. 3'-UMP + H2O <=> Uridine + Orthophosphate (R01877, EC 3.1.3.6). Catalysed by 5'/3'-nucleotidase: PCC7424_1917, PCC7424_3028.
* Carbamate <=> Carbamoyl phosphate. ATP + Carbamate <=> ADP + Carbamoyl phosphate (R01395, EC 6.3.5.5). Catalysed by carbamoyl-phosphate synthase large subunit: PCC7424_5230; carbamoyl-phosphate synthase small subunit: PCC7424_3196.
* L-Selenocysteine <=> L-Alanine + Hydrogen selenide. L-Selenocysteine + Reduced acceptor <=> Hydrogen selenide + L-Alanine + Acceptor (R03599, EC 4.4.1.16). Catalysed by cysteine desulfurase / selenocysteine lyase: PCC7424_4732.
* Glutaminyl-tRNA <=> L-Glutamyl-tRNA(Gln). Glutaminyl-tRNA + L-Glutamate + Orthophosphate + ADP <=> L-Glutamyl-tRNA(Gln) + L-Glutamine + ATP + H2O (R03905, EC 6.3.5.7). Catalysed by aspartyl-tRNA(Asn)/glutamyl-tRNA(Gln) amidotransferase subunit A: PCC7424_4217; aspartyl-tRNA(Asn)/glutamyl-tRNA(Gln) amidotransferase subunit B: PCC7424_3567; aspartyl-tRNA(Asn)/glutamyl-tRNA(Gln) amidotransferase subunit C: PCC7424_3997.
* 3'-CMP <=> Cytidine. 3'-CMP + H2O <=> Cytidine + Orthophosphate (R02370, EC 3.1.3.6). Catalysed by 5'/3'-nucleotidase: PCC7424_1917, PCC7424_3028.
* 5-Hydroxyindoleacetaldehyde <=> 5-Hydroxyindoleacetate. 5-Hydroxyindoleacetaldehyde + NAD+ + H2O <=> 5-Hydroxyindoleacetate + H+ + NADH (R04903, EC 1.2.1.3). Catalysed by aldehyde dehydrogenase (NAD+): PCC7424_0165, PCC7424_3759.
* Selenohomocysteine <=> L-Selenomethionine. Selenohomocysteine + 5-Methyltetrahydropteroyltri-L-glutamate <=> L-Selenomethionine + Tetrahydropteroyltri-L-glutamate (R09365, EC 2.1.1.13). Catalysed by 5-methyltetrahydrofolate--homocysteine methyltransferase: PCC7424_3230.
* L-Selenomethionine <=> Selenomethionyl-tRNA(Met). ATP + L-Selenomethionine + tRNA(Met) <=> AMP + Diphosphate + Selenomethionyl-tRNA(Met) (R04773, EC 6.1.1.10). Catalysed by methionyl-tRNA synthetase: PCC7424_0095.
* Guanosine 3'-phosphate <=> Guanosine. Guanosine 3'-phosphate + H2O <=> Guanosine + Orthophosphate (R02148, EC 3.1.3.6). Catalysed by 5'/3'-nucleotidase: PCC7424_1917, PCC7424_3028.
* trans-3-Chloroacrylic acid <=> trans-3-Chloroallyl aldehyde. trans-3-Chloroallyl aldehyde + H2O <=> trans-3-Chloroacrylic acid + 2 H+ (R05237, EC 1.2.1.3). Catalysed by aldehyde dehydrogenase (NAD+): PCC7424_0165, PCC7424_3759.
* trans-3-Chloroallyl aldehyde <=> trans-3-Chloro-2-propene-1-ol. trans-3-Chloro-2-propene-1-ol + NAD+ <=> trans-3-Chloroallyl aldehyde + NADH + H+ (R05233, EC 1.1.1.1). Catalysed by S-(hydroxymethyl)glutathione dehydrogenase / alcohol dehydrogenase: PCC7424_3972; acetaldehyde dehydrogenase / alcohol dehydrogenase: PCC7424_3674; alcohol dehydrogenase, propanol-preferring: PCC7424_5710.
* cis-3-Chloroacrylic acid <=> cis-3-Chloroallyl aldehyde. cis-3-Chloroallyl aldehyde + H2O <=> cis-3-Chloroacrylic acid + 2 H+ (R05238, EC 1.2.1.3). Catalysed by aldehyde dehydrogenase (NAD+): PCC7424_0165, PCC7424_3759.
* cis-3-Chloroallyl aldehyde <=> cis-3-Chloro-2-propene-1-ol. cis-3-Chloro-2-propene-1-ol + NAD+ <=> cis-3-Chloroallyl aldehyde + NADH + H+ (R05234, EC 1.1.1.1). Catalysed by S-(hydroxymethyl)glutathione dehydrogenase / alcohol dehydrogenase: PCC7424_3972; acetaldehyde dehydrogenase / alcohol dehydrogenase: PCC7424_3674; alcohol dehydrogenase, propanol-preferring: PCC7424_5710.
* Chloroacetic acid <=> Chloroacetaldehyde. Chloroacetaldehyde + NAD+ + H2O <=> Chloroacetic acid + NADH + H+ (R05286, EC 1.2.1.3). Catalysed by aldehyde dehydrogenase (NAD+): PCC7424_0165, PCC7424_3759.
* cis-2-Chloro-4-carboxymethylenebut-2-en-1,4-olide <=> 2-Chloromaleylacetate. cis-2-Chloro-4-carboxymethylenebut-2-en-1,4-olide + H2O <=> 2-Chloromaleylacetate (R05511, EC 3.1.1.45). Catalysed by carboxymethylenebutenolidase: PCC7424_1212, PCC7424_1279, PCC7424_4626.
* 1-Carboxybiuret <=> Urea-1,3-dicarboxylate. 1-Carboxybiuret + H2O <=> Urea-1,3-dicarboxylate + Ammonia (R12333, EC 3.5.1.131). Catalysed by 1-carboxybiuret hydrolase: PCC7424_2155.
* Cobalt-precorrin 3 <=> Cobalt-precorrin 4. Cobalt-precorrin 3 + S-Adenosyl-L-methionine <=> Cobalt-precorrin 4 + S-Adenosyl-L-homocysteine (R05809, EC 2.1.1.131). Catalysed by cobalt-precorrin 5A hydrolase / cobalt-factor III methyltransferase / precorrin-3B C17-methyltransferase: PCC7424_0379.
* 4-Fluoromuconolactone <=> 2-Maleylacetate. 4-Fluoromuconolactone + H2O <=> 2-Maleylacetate + Hydrofluoric acid (R08121, EC 3.1.1.45). Catalysed by carboxymethylenebutenolidase: PCC7424_1212, PCC7424_1279, PCC7424_4626.
* Chlorophyll b <=> Chlorophyllide b. Chlorophyllide b + Phytyl diphosphate <=> Chlorophyll b + Diphosphate (R09067, EC 2.5.1.62). Catalysed by chlorophyll/bacteriochlorophyll a synthase: PCC7424_1236.
* Linamarin <=> Acetone cyanohydrin. Linamarin + H2O <=> Acetone cyanohydrin + beta-D-Glucose (R10040, EC 3.2.1.21). Catalysed by beta-glucosidase: PCC7424_1868.
* (S)-2-Aminobutanoate <=> 2-Oxobutanoate. (S)-2-Aminobutanoate + 2-Oxoglutarate <=> 2-Oxobutanoate + L-Glutamate (R10991, EC 2.6.1.42). Catalysed by branched-chain amino acid aminotransferase: PCC7424_4800.
* gamma-L-Glutamyl-L-2-aminobutyrate <=> Ophthalmate. ATP + gamma-L-Glutamyl-L-2-aminobutyrate + Glycine <=> ADP + Orthophosphate + Ophthalmate (R10994, EC 6.3.2.3). Catalysed by glutathione synthase: PCC7424_3299.
* Acyl-[acyl-carrier protein] <=> Acyl phosphate. Acyl-[acyl-carrier protein] + Orthophosphate <=> Acyl phosphate + Acyl-carrier protein (R12240, EC 2.3.1.274). Catalysed by phosphate acyltransferase: PCC7424_1042.
* Daidzin <=> Daidzein. Daidzin + H2O <=> Daidzein + beta-D-Glucose (R13051, EC 3.2.1.21). Catalysed by beta-glucosidase: PCC7424_1868.
* Acyl-[acyl-carrier protein] + Malonyl-[acyl-carrier protein] <=> 3-Oxoacyl-[acyl-carrier protein] + CO2 + Acyl-carrier protein (R02768, EC 2.3.1.179). Catalysed by 3-oxoacyl-[acyl-carrier-protein] synthase II: PCC7424_0582, PCC7424_4066.

[Other genes on the map]
* PCC7424_2634: Phycobilisome protein [K02092]
* PCC7424_2635: allophycocyanin, beta subunit [K02093]
* PCC7424_2636: CpcD phycobilisome linker domain protein [K02094]
* PCC7424_1969: Phycobilisome protein [K02095]
* PCC7424_2632: Phycobilisome linker polypeptide [K02096]
* PCC7424_2202: allophycocyanin, beta subunit [K02097]
* PCC7424_2624: ATP synthase F0, A subunit [K02108]
* PCC7424_2621: ATP synthase F0, B subunit [K02109]
* PCC7424_2622: H+transporting two-sector ATPase B/B' subunit [K02109]
* PCC7424_2623: ATP synthase F0, C subunit [K02110]
* PCC7424_2619: ATP synthase F1, alpha subunit [K02111; EC 7.1.2.2, 7.2.2.1]
* PCC7424_5090: ATP synthase F1, beta subunit [K02112; EC 7.1.2.2, 7.2.2.1]
* PCC7424_2620: ATP synthase F1, delta subunit [K02113]
* PCC7424_5089: ATP synthase F1, epsilon subunit [K02114]
* PCC7424_2618: ATP synthase F1, gamma subunit [K02115]
* PCC7424_3140: Cytochrome-c oxidase [K02274; EC 7.1.1.9]
* PCC7424_4072: cytochrome c oxidase, subunit I [K02274; EC 7.1.1.9]
* PCC7424_3139: cytochrome c oxidase subunit II [K02275; EC 7.1.1.9]
* PCC7424_4071: cytochrome c oxidase, subunit II [K02275; EC 7.1.1.9]
* PCC7424_3141: cytochrome c oxidase subunit III [K02276; EC 7.1.1.9]
* PCC7424_4073: cytochrome c oxidase subunit III [K02276; EC 7.1.1.9]
* PCC7424_0160: phycocyanin, alpha subunit [K02284]
* PCC7424_0161: phycocyanin, beta subunit [K02285]
* PCC7424_0158: Phycobilisome linker polypeptide [K02286]
* PCC7424_0159: Phycobilisome linker polypeptide [K02286]
* PCC7424_0157: CpcD phycobilisome linker domain protein [K02287]
* PCC7424_0156: PBS lyase HEAT domain protein repeat-containing protein [K02288; EC 4.4.1.32]
* PCC7424_0661: PBS lyase HEAT domain protein repeat-containing protein [K02289; EC 4.4.1.32]
* PCC7424_3508: Phycobilisome linker polypeptide [K02290]
* PCC7424_5244: glucosamine/galactosamine-6-phosphate isomerase [K02564; EC 3.5.99.6]
* PCC7424_3951: cytochrome f [K02634]
* PCC7424_2251: Cytochrome b/b6 domain protein [K02635]
* PCC7424_2252: Cytochrome b/b6 domain protein [K02637]
* PCC7424_0152: plastocyanin [K02638]
* PCC7424_4559: plastocyanin [K02638]
* PCC7424_0512: ferredoxin (2Fe-2S) [K02639]
* PCC7424_1089: ferredoxin (2Fe-2S) [K02639]
* PCC7424_1772: ferredoxin (2Fe-2S) [K02639]
* PCC7424_2108: ferredoxin (2Fe-2S) [K02639]
* PCC7424_3794: ferredoxin (2Fe-2S) [K02639]
* PCC7424_3663: cytochrome b6/f complex subunit 5 [K02640]
* PCC7424_5201: oxidoreductase FAD/NAD(P)-binding domain protein [K02641; EC 1.18.1.2]
* PCC7424_1215: hypothetical protein [K02642]
* PCC7424_4518: PetM of cytochrome b6f complex subunit 7 [K02643]
* PCC7424_4553: photosystem I protein PsaD [K02692]
* PCC7424_3608: photosystem I reaction centre subunit IV/PsaE [K02693]
* PCC7424_5103: photosystem I reaction centre subunit IV/PsaE [K02693]
* PCC7424_1183: photosystem I reaction center protein PsaF subunit III [K02694]
* PCC7424_4473: photosystem I reaction center subunit VIII [K02696]
* PCC7424_1184: photosystem I reaction centre subunit IX / PsaJ [K02697]
* PCC7424_0364: photosystem I reaction center subunit PsaK [K02698]
* PCC7424_0867: photosystem I reaction center subunit PsaK [K02698]
* PCC7424_4474: photosystem I reaction centre subunit XI PsaL [K02699]
* PCC7424_0107: photosystem I reaction center subunit XII [K02700]
* PCC7424_0080: hypothetical protein [K02702]
* PCC7424_1572: photosystem II chlorophyll-binding protein CP47 [K02704]
* PCC7424_0578: photosystem II 44 kDa subunit reaction center protein [K02705]
* PCC7424_0815: cytochrome b559, alpha subunit [K02707]
* PCC7424_0814: cytochrome b559, beta subunit [K02708]
* PCC7424_4234: photosystem II phosphoprotein PsbH [K02709]
* PCC7424_5032: photosystem II protein PsbI [K02710]
* PCC7424_0812: photosystem II protein PsbJ [K02711]
* PCC7424_0102: photosystem II protein PsbK [K02712]
* PCC7424_0813: photosystem II protein PsbL [K02713]
* PCC7424_3498: photosystem II reaction center protein PsbM [K02714]
* PCC7424_4931: photosystem II manganese-stabilizing protein PsbO [K02716]
* PCC7424_1129: photosystem II oxygen evolving complex protein PsbP [K02717]
* PCC7424_3492: photosystem II protein PsbT [K02718]
* PCC7424_0395: photosystem II oxygen evolving complex protein PsbU [K02719]
* PCC7424_3109: cytochrome c-550 [K02720]
* PCC7424_4013: photosystem II protein PsbX [K02722]
* PCC7424_2342: photosystem II protein PsbY [K02723]
* PCC7424_3261: photosystem II core protein PsbZ [K02724]
* PCC7424_1853: Peptidoglycan glycosyltransferase [K03587; EC 3.4.16.4]
* PCC7424_1036: PetN family protein [K03689]
* PCC7424_2262: FAD-dependent pyridine nucleotide-disulphide oxidoreductase [K03885; EC 1.6.5.9]
* PCC7424_4877: FAD-dependent pyridine nucleotide-disulphide oxidoreductase [K03885; EC 1.6.5.9]
* PCC7424_5130: FAD-dependent pyridine nucleotide-disulphide oxidoreductase [K03885; EC 1.6.5.9]
* PCC7424_2904: penicillin-binding protein, 1A family [K05366; EC 2.4.99.28, 3.4.16.4]
* PCC7424_4811: Phycobilisome protein [K05376]
* PCC7424_5732: Phycobilisome protein [K05376]
* PCC7424_5733: Phycobilisome protein [K05377]
* PCC7424_5725: Phycobilisome linker polypeptide [K05378]
* PCC7424_5724: Phycobilisome linker polypeptide [K05379]
* PCC7424_5721: phycoerythrin-associated linker protein, CpeR [K05381]
* PCC7424_0571: conserved hypothetical protein [K05382]
* PCC7424_5723: putative phycoerythrin-associated linker protein, CpeS [K05382]
* PCC7424_5722: protein of unknown function DUF1001 [K05383]
* PCC7424_5719: HEAT domain containing protein [K05384]
* PCC7424_5731: PBS lyase HEAT domain protein repeat-containing protein [K05385]
* PCC7424_5730: PBS lyase HEAT domain protein repeat-containing protein [K05386]
* PCC7424_2896: penicillin-binding protein 2 [K05515; EC 3.4.16.4]
* PCC7424_2382: peptidase S13 D-Ala-D-Ala carboxypeptidase C [K07259; EC 3.4.16.4, 3.4.21.-]
* PCC7424_4333: D-alanyl-D-alanine carboxypeptidase/D-alanyl-D-alanine-endopeptidase [K07259; EC 3.4.16.4, 3.4.21.-]
* PCC7424_1196: peptidase M15B and M15C DD-carboxypeptidase VanY/endolysin [K07260; EC 3.4.17.14]
* PCC7424_1300: photosystem II protein Psb27 [K08902]
* PCC7424_2939: photosystem II reaction center protein Psb28 [K08903]
* PCC7424_4517: photosystem II reaction center protein Psb28 [K08904]
* PCC7424_0879: cytochrome c class I [K08906]
* PCC7424_4355: cytochrome c class I [K08906]

[Modules complete in this genome]
* Lysine biosynthesis, DAP aminotransferase pathway, aspartate => lysine (M00527)
* Tocopherol/tocotorienol biosynthesis, homogentisate + phytyl/geranylgeranyl-PP => tocopherol/tocotorienol (M00112)
* Valine/isoleucine biosynthesis, pyruvate => valine / 2-oxobutanoate => isoleucine (M00019)
* Cysteine biosynthesis, serine => cysteine (M00021)
* Tryptophan biosynthesis, chorismate => tryptophan (M00023)
* C10-C20 isoprenoid biosynthesis, bacteria (M00364)
* Ornithine biosynthesis, glutamate => ornithine (M00028)
* De novo purine biosynthesis, PRPP + glutamine => IMP (M00048)
* Adenine ribonucleotide biosynthesis, IMP => ADP,ATP (M00049)
* Guanine ribonucleotide biosynthesis, IMP => GDP,GTP (M00050)
* Pyrimidine ribonucleotide biosynthesis, UMP => UDP/UTP,CDP/CTP (M00052)
* Deoxyribonucleotide biosynthesis, ADP/GDP/CDP/UDP => dATP/dGTP/dCTP/dUTP (M00053)
* beta-Oxidation, acyl-CoA synthesis (M00086)
* Polyamine biosynthesis, arginine => agmatine => putrescine => spermidine (M00133)
* NAD(P)H:quinone oxidoreductase, chloroplasts and cyanobacteria (M00145)
* Citrate cycle, first carbon oxidation, oxaloacetate => 2-oxoglutarate (M00010)
* Glyoxylate cycle (M00012)
* Glycolysis, core module involving three-carbon compounds (M00002)
* Gluconeogenesis, oxaloacetate => fructose-6P (M00003)
* Pentose phosphate pathway (Pentose phosphate cycle) (M00004)
* PRPP biosynthesis, ribose-5P => PRPP (M00005)
* Pentose phosphate pathway, oxidative phase, glucose-6P => ribulose-5P (M00006)
* Glycolysis (Embden-Meyerhof pathway), glucose => pyruvate (M00001)
* NAD biosynthesis, aspartate => quinolinate => NAD (M00115)
* Pentose phosphate pathway, non-oxidative phase, fructose-6P => ribose-5P (M00007)
* Proline biosynthesis, glutamate => proline (M00015)
* Threonine biosynthesis, aspartate => homoserine => threonine (M00018)
* Coenzyme A biosynthesis, pantothenate => CoA (M00120)
* Heme biosynthesis, plants and bacteria, glutamate => heme (M00121)
* C5 isoprenoid biosynthesis, non-mevalonate pathway (M00096)
* Lycopene biosynthesis, geranylgeranyl-PP => lycopene (M00097)
* Acylglycerol degradation (M00098)
* Assimilatory sulfate reduction, sulfate => H2S (M00176)
* Cytochrome c oxidase, prokaryotes (M00155)
* UDP-Glc biosynthesis, Glc => UDP-Glc (M00549)
* Glycine cleavage system (M00621)
* Assimilatory nitrate reduction, nitrate => ammonia (M00531)
* Trehalose biosynthesis, D-glucose-1P => trehalose (M00565)
* F-type ATPase, prokaryotes and chloroplasts (M00157)
* Cytochrome b6f complex (M00162)
* Phosphate acetyltransferase-acetate kinase pathway, acetyl-CoA => acetate (M00579)
* Leucine biosynthesis, 2-oxoisovalerate => 2-oxoisocaproate (M00432)
* Fatty acid biosynthesis, initiation (M00082)
* Fatty acid biosynthesis, elongation (M00083)
* Photosystem II (M00161)
* CAM (Crassulacean acid metabolism), dark (M00168)
* Pyruvate oxidation, pyruvate => acetyl-CoA (M00307)
* Photosystem I (M00163)
* Reductive pentose phosphate cycle (Calvin cycle) (M00165)
* Nitrogen fixation, nitrogen => ammonia (M00175)
* Arginine biosynthesis, ornithine => arginine (M00844)
* dTDP-L-Rha biosynthesis, Glc-1P => dTDP-L-Rha (M00793)
* Glycogen biosynthesis, glucose-1P => glycogen/starch (M00854)
* Lipoic acid biosynthesis, plants and bacteria, octanoyl-ACP => dihydrolipoyl-E2/H (M00881)
* Molybdenum cofactor biosynthesis, GTP => molybdenum cofactor (M00880)
* Pyrimidine deoxyribonucleotide biosynthesis, UDP => dTTP (M00938)
* Proline degradation, proline => glutamate (M00970)
* UDP-GlcNAc biosynthesis, prokaryotes, Fru-6P => UDP-GlcNAc (M00909)
* Biotin biosynthesis, BioU pathway, pimeloyl-ACP/CoA => biotin (M00950)
* UDP-MurNAc biosynthesis, Fru-6P => UDP-MurNAc (M00995)
* GDP-L-Fuc biosynthesis, GDP-Man => GDP-L-Fuc (M01016)
* PreQ1 biosynthesis, GTP => 7-Aminomethyl-7-deazaguanine (M00988)
* Sulfoquinovosyldiacylglycerol (SQDG) biosynthesis, glucose-1P => SQDG (M01048)
* Ornithine-ammonia cycle (M00978)
* Zeaxanthin biosynthesis, lycopene => beta-carotene => zeaxanthin (M01045)
* GDP-Man biosynthesis, Fru-6P => GDP-Man (M01000)
